blankName (saracardoso/Metabolic_Models): C5-branched dibasic acid metabolism
Organism: Homo sapiens
8 reactions and 3 genes.

1. MAR08664, EC 4.2.1.56
   (3S)-citramalyl-CoA => H2O + itaconyl-CoA  (mitochondria)
   KEGG R02491; MetaNetX MNXR96733 Closed in the default model.

2. MAR08662, EC 6.2.1.5
   CoA + GTP + itaconate <=> GDP + itaconyl-CoA + Pi  (mitochondria)
   Genes: (SUCLG1 and SUCLG2) or (SUCLA2 and SUCLG1)
   KEGG R02405; MetaNetX MNXR100883

3. MAR08663, EC 6.2.1.5
   ADP + itaconyl-CoA + Pi <=> ATP + CoA + itaconate  (mitochondria)
   Genes: (SUCLG1 and SUCLG2) or (SUCLA2 and SUCLG1)
   KEGG R02404; MetaNetX MNXR100884

4. MAR08665, EC 4.2.1.56
   (3S)-citramalyl-CoA => H2O + mesaconyl-CoA  (mitochondria)
   MetaNetX MNXR101512 Closed in the default model.

5. MAR08667, EC 6.2.1.5
   ADP + mesaconyl-CoA + Pi <=> ATP + CoA + mesaconate  (mitochondria)
   Genes: (SUCLG1 and SUCLG2) or (SUCLA2 and SUCLG1)
   MetaNetX MNXR101452

6. MAR08668, EC 6.2.1.5
   CoA + GTP + mesaconate <=> GDP + mesaconyl-CoA + Pi  (mitochondria)
   Genes: (SUCLG1 and SUCLG2) or (SUCLA2 and SUCLG1)
   MetaNetX MNXR101453

7. MAR08669
   H2O + mesaconyl-CoA => acetyl-CoA + pyruvate  (mitochondria)
   MetaNetX MNXR101469 Closed in the default model.

8. MAR08666, EC 4.1.3.25
   (3S)-citramalyl-CoA => acetyl-CoA + pyruvate  (mitochondria)
   Rhea 22613, 22612; KEGG R00237; MetaNetX MNXR96735 Closed in the default model.

Genes: SUCLG1, SUCLG2, SUCLA2